Rhodopseudomonas palustris CGA009 (jmcamza/biotech-strains-gems): Transport, Outer Membrane
Organism: Rhodopseudomonas palustris CGA009
22 reactions and 5 genes.
The model file names no subsystems; reactions are grouped by the subsystem or pathway that their identifiers have in BiGG, VMH, KEGG or MetaCyc, so a group may be only a fragment of its pathway.

1. Ketogluconate transport via diffusion  extracellular to periplasm
   2-Dehydro-D-gluconate [extracellular space] <=> 2-Dehydro-D-gluconate [periplasm]

2. 3,4DHBZt2
   3,4-Dihydroxybenzoate [extracellular space] <=> 3,4-Dihydroxybenzoate [periplasm]

3. 3-methylbutanoic acid transport via diffusion (extracellular to periplasm)
   3-Methylbutanoic acid [extracellular space] <=> 3-Methylbutanoic acid [periplasm]
   Genes: pal [WP_011156687_1] or I8G32_RS09060 [WP_011157280_1]

4. 4-Hydroxybenzoate transport (extracellular)
   4-Hydroxybenzoate [extracellular space] <=> 4-Hydroxybenzoate [periplasm]
   Genes: pal [WP_011156687_1] or I8G32_RS09060 [WP_011157280_1]

5. Arsenate transporter (extracellular to periplasm)
   Arsenate [extracellular space] <=> Arsenate [periplasm]
   Genes: pal [WP_011156687_1] or I8G32_RS09060 [WP_011157280_1]

6. Benzoate transport via diffusion (extracellular to periplasm)
   Benzoate [extracellular space] <=> Benzoate [periplasm]
   Genes: pal [WP_011156687_1] or I8G32_RS09060 [WP_011157280_1]

7. Catechol transport via diffusion  extracellular to periplasm
   Catechol [extracellular space] <=> Catechol [periplasm]

8. Conyferyl alcohol transport via diffusion  extracellular to periplasm
   Coniferol [extracellular space] <=> Coniferol [periplasm]

9. Cromate transport via diffusion (extracellular to periplasm)
   Chromate [extracellular space] <=> Chromate [periplasm]
   Genes: pal [WP_011156687_1] or I8G32_RS09060 [WP_011157280_1]

10. Deoxycytidine transport via diffusion (extracellular to periplasm)
   Deoxycytidine [extracellular space] <=> Deoxycytidine [periplasm]

11. Fe-enterobactin transport via ton system (extracellular)
   Fe-enterobactin [extracellular space] + H+ [periplasm] => H+ [cytosol] + Fe-enterobactin [periplasm]

12. Guanine transport via diffusion (extracellular to periplasm)
   Guanine [extracellular space] <=> Guanine [periplasm]
   Genes: pal [WP_011156687_1] or I8G32_RS09060 [WP_011157280_1]

13. 4-hydroxyphenylacetate transport via diffusion (extracellular to periplasm)
   4-Hydroxyphenylacetate [extracellular space] <=> 4-Hydroxyphenylacetate [periplasm]

14. Isobutyrate transport via diffusion (extracellular to periplasm)
   Isobutyrate [extracellular space] <=> Isobutyrate [periplasm]
   Genes: pal [WP_011156687_1] or I8G32_RS09060 [WP_011157280_1]

15. Inosine transport via diffusion (extracellular to periplasm)
   Inosine [extracellular space] <=> Inosine [periplasm]

16. Nitrogen exchange, diffusion (extra-organism to periplasm)
   Nitrogen [extracellular space] <=> Nitrogen [periplasm]
   Genes: pal [WP_011156687_1] or I8G32_RS09060 [WP_011157280_1]

17. Oxalate:Formate antiporter (extracellular to periplasm)
   Oxalate [extracellular space] <=> Oxalate [periplasm]
   Genes: pal [WP_011156687_1] or I8G32_RS09060 [WP_011157280_1]

18. Toluene  outer membrane porin transport
   Toluene [extracellular space] <=> Toluene [periplasm]
   Genes: pal [WP_011156687_1] or I8G32_RS09060 [WP_011157280_1]

19. Novobiocin transport via diffusion (extracellular to periplasm)
   Novobiocin [extracellular space] <=> Novobiocin [periplasm]
   Genes: none (spontaneous)

20. Novobiocin transport via TolC system
   H+ [periplasm] + Novobiocin [periplasm] => H+ [cytosol] + Novobiocin [extracellular space]
   Genes: I8G32_RS12160 [WP_011157925_1] and I8G32_RS12165 [WP_011157926_1] and I8G32_RS13265 [WP_012496031_1]

21. Rifampin transport via diffusion (extracellular to periplasm)
   Rifampin [extracellular space] <=> Rifampin [periplasm]
   Genes: none (spontaneous)

22. Rifampin transport via TolC system
   H+ [periplasm] + Rifampin [periplasm] => H+ [cytosol] + Rifampin [extracellular space]
   Genes: I8G32_RS12160 [WP_011157925_1] and I8G32_RS12165 [WP_011157926_1] and I8G32_RS13265 [WP_012496031_1]